2-Oxocarboxylic acid metabolism - Methylogaea oryzae
KEGG pathway moz01210
Organism: Methylogaea oryzae (Prokaryotes > Bacteria > other Gammaproteobacteria > Methylogaea)
Genes are placed on KEGG's reference pathway by orthology. The organism may not use every step.
Only part of this genome's gene assignments is listed here.
Class: Pathway map

Valine/isoleucine biosynthesis, pyruvate => valine / 2-oxobutanoate => isoleucine (module M00019, complete in this genome):
1. Pyruvate => (S)-2-Acetolactate. (S)-2-Acetolactate + CO2 <=> 2 Pyruvate (R00226, EC 2.2.1.6). Catalysed by acetolactate synthase I/II/III large subunit: MoryE10_32250; acetolactate synthase I/III small subunit: ilvH (MoryE10_22450).
2. (S)-2-Acetolactate <=> 3-Hydroxy-3-methyl-2-oxobutanoic acid (R05071, EC 1.1.1.86). Catalysed by ketol-acid reductoisomerase: ilvC (MoryE10_22440).
3. 3-Hydroxy-3-methyl-2-oxobutanoic acid => (R)-2,3-Dihydroxy-3-methylbutanoate. (R)-2,3-Dihydroxy-3-methylbutanoate + NADP+ <=> 3-Hydroxy-3-methyl-2-oxobutanoic acid + NADPH + H+ (R04440, EC 1.1.1.86). Catalysed by ketol-acid reductoisomerase: ilvC.
  Alternative to steps 2-3: (S)-2-Acetolactate => (R)-2,3-Dihydroxy-3-methylbutanoate. (R)-2,3-Dihydroxy-3-methylbutanoate + NADP+ <=> (S)-2-Acetolactate + NADPH + H+ (R04439, EC 1.1.1.86). Catalysed by ketol-acid reductoisomerase: ilvC.
4. (R)-2,3-Dihydroxy-3-methylbutanoate => 3-Methyl-2-oxobutanoic acid. (R)-2,3-Dihydroxy-3-methylbutanoate <=> 3-Methyl-2-oxobutanoic acid + H2O (R04441, EC 4.2.1.9). Catalysed by dihydroxy-acid dehydratase: ilvD (MoryE10_24100).
5. 3-Methyl-2-oxobutanoic acid <=> L-Valine. L-Valine + 2-Oxoglutarate <=> 3-Methyl-2-oxobutanoic acid + L-Glutamate (R01214, EC 2.6.1.42). Catalysed by branched-chain amino acid aminotransferase: ilvE (MoryE10_02310).
6. New starting compound: 2-Oxobutanoate => (S)-2-Aceto-2-hydroxybutanoate. Pyruvate + 2-Oxobutanoate <=> (S)-2-Aceto-2-hydroxybutanoate + CO2 (R08648, EC 2.2.1.6). Catalysed by acetolactate synthase I/II/III large subunit: MoryE10_32250; acetolactate synthase I/III small subunit: ilvH.
7. (S)-2-Aceto-2-hydroxybutanoate <=> (R)-3-Hydroxy-3-methyl-2-oxopentanoate (R05069, EC 1.1.1.86). Catalysed by ketol-acid reductoisomerase: ilvC.
8. (R)-3-Hydroxy-3-methyl-2-oxopentanoate => (R)-2,3-Dihydroxy-3-methylpentanoate. (R)-2,3-Dihydroxy-3-methylpentanoate + NADP+ <=> (R)-3-Hydroxy-3-methyl-2-oxopentanoate + NADPH + H+ (R05068, EC 1.1.1.86). Catalysed by ketol-acid reductoisomerase: ilvC.
9. (R)-2,3-Dihydroxy-3-methylpentanoate => (S)-3-Methyl-2-oxopentanoic acid. (R)-2,3-Dihydroxy-3-methylpentanoate <=> (S)-3-Methyl-2-oxopentanoic acid + H2O (R05070, EC 4.2.1.9). Catalysed by dihydroxy-acid dehydratase: ilvD.
10. (S)-3-Methyl-2-oxopentanoic acid <=> L-Isoleucine. L-Isoleucine + 2-Oxoglutarate <=> (S)-3-Methyl-2-oxopentanoic acid + L-Glutamate (R02199, EC 2.6.1.42). Catalysed by branched-chain amino acid aminotransferase: ilvE.

Citrate cycle, first carbon oxidation, oxaloacetate => 2-oxoglutarate (module M00010, complete in this genome):
1. Oxaloacetate + Acetyl-CoA => Citrate. Citrate + CoA <=> Acetyl-CoA + H2O + Oxaloacetate (R00351, EC 2.3.3.1). Catalysed by citrate synthase: gltA (MoryE10_27820), MoryE10_32240.
2. Citrate => Isocitrate. Citrate <=> cis-Aconitate + H2O (R01325, EC 4.2.1.3). Catalysed by aconitate hydratase 2 / 2-methylisocitrate dehydratase: acnB (MoryE10_18780). Then: Isocitrate <=> cis-Aconitate + H2O (R01900, EC 4.2.1.3). Catalysed by aconitate hydratase 2 / 2-methylisocitrate dehydratase: acnB. Alternatively: Citrate <=> Isocitrate (R01324, EC 4.2.1.3). Catalysed by aconitate hydratase 2 / 2-methylisocitrate dehydratase: acnB.
3. Isocitrate => 2-Oxoglutarate. Isocitrate + NADP+ <=> Oxalosuccinate + NADPH + H+ (R01899, EC 1.1.1.42). Catalysed by isocitrate dehydrogenase: icd (MoryE10_27160). Then: Oxalosuccinate <=> 2-Oxoglutarate + CO2 (R00268, EC 1.1.1.42). Catalysed by isocitrate dehydrogenase: icd. Alternatively: Isocitrate + NADP+ <=> 2-Oxoglutarate + CO2 + NADPH + H+ (R00267, EC 1.1.1.42). Catalysed by isocitrate dehydrogenase: icd. Alternatively: Isocitrate + NAD+ <=> 2-Oxoglutarate + CO2 + NADH + H+ (R00709, EC 1.1.1.41). Catalysed by isocitrate dehydrogenase (NAD+): MoryE10_28360.

Ornithine biosynthesis, glutamate => ornithine (module M00028, complete in this genome):
1. L-Glutamate => N-Acetyl-L-glutamate. Acetyl-CoA + L-Glutamate <=> CoA + N-Acetyl-L-glutamate (R00259, EC 2.3.1.1). Catalysed by glutamate N-acetyltransferase / amino-acid N-acetyltransferase: argJ (MoryE10_10070); amino-acid N-acetyltransferase: argA (MoryE10_20370).
2. N-Acetyl-L-glutamate => N-Acetyl-L-glutamate 5-phosphate. ATP + N-Acetyl-L-glutamate <=> ADP + N-Acetyl-L-glutamate 5-phosphate (R02649, EC 2.7.2.8). Catalysed by acetylglutamate kinase: argB (MoryE10_01820).
3. N-Acetyl-L-glutamate 5-phosphate => N-Acetyl-L-glutamate 5-semialdehyde. N-Acetyl-L-glutamate 5-semialdehyde + Orthophosphate + NADP+ <=> N-Acetyl-L-glutamate 5-phosphate + NADPH + H+ (R03443, EC 1.2.1.38). Catalysed by N-acetyl-gamma-glutamyl-phosphate reductase: argC (MoryE10_02670).
4. N-Acetyl-L-glutamate 5-semialdehyde => N-Acetylornithine. N-Acetylornithine + 2-Oxoglutarate <=> N-Acetyl-L-glutamate 5-semialdehyde + L-Glutamate (R02283, EC 2.6.1.11). Catalysed by acetylornithine/N-succinyldiaminopimelate aminotransferase: argD (MoryE10_24070).
5. N-Acetylornithine => L-Ornithine. N-Acetylornithine + H2O <=> Acetate + L-Ornithine (R00669, EC 3.5.1.16). Catalysed by acetylornithine deacetylase: argE (MoryE10_20360). Alternatively: N-Acetylornithine + L-Glutamate <=> L-Ornithine + N-Acetyl-L-glutamate (R02282, EC 2.3.1.35). Catalysed by glutamate N-acetyltransferase / amino-acid N-acetyltransferase: argJ.

Leucine biosynthesis, 2-oxoisovalerate => 2-oxoisocaproate (module M00432, complete in this genome):
1. 3-Methyl-2-oxobutanoic acid + Acetyl-CoA => alpha-Isopropylmalate. alpha-Isopropylmalate + CoA <=> Acetyl-CoA + 3-Methyl-2-oxobutanoic acid + H2O (R01213, EC 2.3.3.13). Catalysed by 2-isopropylmalate synthase: leuA (MoryE10_22420).
2. alpha-Isopropylmalate => (2R,3S)-3-Isopropylmalate. alpha-Isopropylmalate <=> 2-Isopropylmaleate + H2O (R03968, EC 4.2.1.33). Catalysed by 3-isopropylmalate/(R)-2-methylmalate dehydratase large subunit: leuC (MoryE10_19490); 3-isopropylmalate/(R)-2-methylmalate dehydratase small subunit: leuD (MoryE10_19480). Then: (2R,3S)-3-Isopropylmalate <=> 2-Isopropylmaleate + H2O (R04001, EC 4.2.1.33). Catalysed by 3-isopropylmalate/(R)-2-methylmalate dehydratase large subunit: leuC; 3-isopropylmalate/(R)-2-methylmalate dehydratase small subunit: leuD.
3. (2R,3S)-3-Isopropylmalate => 4-Methyl-2-oxopentanoate. (2R,3S)-3-Isopropylmalate + NAD+ <=> (2S)-2-Isopropyl-3-oxosuccinate + NADH + H+ (R04426, EC 1.1.1.85). Catalysed by 3-isopropylmalate dehydrogenase: leuB (MoryE10_19470). Then: 4-Methyl-2-oxopentanoate + CO2 <=> (2S)-2-Isopropyl-3-oxosuccinate (R01652). Non-enzymatic.

Pyruvate oxidation, pyruvate => acetyl-CoA (module M00307, complete in this genome):
1. Pyruvate + Thiamin diphosphate => 2-(alpha-Hydroxyethyl)thiamine diphosphate. Pyruvate + Thiamin diphosphate <=> 2-(alpha-Hydroxyethyl)thiamine diphosphate + CO2 (R00014, EC 1.2.4.1, 2.2.1.6). Catalysed by pyruvate dehydrogenase E1 component: aceE (MoryE10_06520); acetolactate synthase I/II/III large subunit: MoryE10_32250; acetolactate synthase I/III small subunit: ilvH.
2. 2-(alpha-Hydroxyethyl)thiamine diphosphate + Enzyme N6-(lipoyl)lysine <=> [Dihydrolipoyllysine-residue acetyltransferase] S-acetyldihydrolipoyllysine + Thiamin diphosphate (R03270, EC 1.2.4.1). Catalysed by pyruvate dehydrogenase E1 component: aceE.
3. [Dihydrolipoyllysine-residue acetyltransferase] S-acetyldihydrolipoyllysine => Acetyl-CoA + Enzyme N6-(dihydrolipoyl)lysine. Acetyl-CoA + Enzyme N6-(dihydrolipoyl)lysine <=> CoA + [Dihydrolipoyllysine-residue acetyltransferase] S-acetyldihydrolipoyllysine (R02569, EC 2.3.1.12). Catalysed by pyruvate dehydrogenase E2 component (dihydrolipoyllysine-residue acetyltransferase): pdhB (MoryE10_06530).
  Alternative to steps 1-3: Pyruvate => Acetyl-CoA. Pyruvate + CoA + NAD+ <=> Acetyl-CoA + CO2 + NADH + H+ (R00209, EC 1.2.1.104). Catalysed by pyruvate dehydrogenase E1 component: aceE; dihydrolipoyl dehydrogenase: lpdA (MoryE10_06540); pyruvate dehydrogenase E2 component (dihydrolipoyllysine-residue acetyltransferase): pdhB. Alternatively: 2 Reduced ferredoxin + Acetyl-CoA + CO2 + 2 H+ <=> 2 Oxidized ferredoxin + Pyruvate + CoA (R01196, EC 1.2.7.1). Catalysed by pyruvate-ferredoxin/flavodoxin oxidoreductase: MoryE10_08020. Alternatively: Pyruvate + CoA + Oxidized flavodoxin <=> Acetyl-CoA + CO2 + Reduced flavodoxin (R10866, EC 1.2.8.1). Catalysed by pyruvate-ferredoxin/flavodoxin oxidoreductase: MoryE10_08020.
4. Enzyme N6-(dihydrolipoyl)lysine => Enzyme N6-(lipoyl)lysine. Enzyme N6-(dihydrolipoyl)lysine + NAD+ <=> Enzyme N6-(lipoyl)lysine + NADH + H+ (R07618, EC 1.8.1.4). Catalysed by dihydrolipoyl dehydrogenase: lpdA.

Ectoine biosynthesis, aspartate => ectoine (module M00033, partly present):
1. L-Aspartate => 4-Phospho-L-aspartate. ATP + L-Aspartate <=> ADP + 4-Phospho-L-aspartate (R00480, EC 2.7.2.4). Catalysed by aspartate kinase: lysC (MoryE10_12390).
2. 4-Phospho-L-aspartate => L-Aspartate 4-semialdehyde. L-Aspartate 4-semialdehyde + Orthophosphate + NADP+ <=> 4-Phospho-L-aspartate + NADPH + H+ (R02291, EC 1.2.1.11). Catalysed by aspartate-semialdehyde dehydrogenase: asd (MoryE10_19460).
3. L-Aspartate 4-semialdehyde => L-2,4-Diaminobutanoate. L-Glutamate + L-Aspartate 4-semialdehyde <=> 2-Oxoglutarate + L-2,4-Diaminobutanoate (R06977, EC 2.6.1.76). Catalysed by diaminobutyrate-2-oxoglutarate transaminase: MoryE10_17460.
4. L-2,4-Diaminobutanoate => N(gamma)-Acetyldiaminobutyrate. Reaction R06978.
5. N(gamma)-Acetyldiaminobutyrate => Ectoine. Reaction R06979.

Isoleucine biosynthesis, pyruvate => 2-oxobutanoate (module M00535, partly present):
1. Pyruvate => (R)-2-Methylmalate. Reaction R07399.
2. (R)-2-Methylmalate => 2-Methylmaleate. (R)-2-Methylmalate <=> 2-Methylmaleate + H2O (R03896, EC 4.2.1.35). Catalysed by 3-isopropylmalate/(R)-2-methylmalate dehydratase large subunit: leuC; 3-isopropylmalate/(R)-2-methylmalate dehydratase small subunit: leuD.
3. 2-Methylmaleate => D-erythro-3-Methylmalate. 2-Methylmaleate + H2O <=> D-erythro-3-Methylmalate (R03898, EC 4.2.1.35). Catalysed by 3-isopropylmalate/(R)-2-methylmalate dehydratase large subunit: leuC; 3-isopropylmalate/(R)-2-methylmalate dehydratase small subunit: leuD.
4. D-erythro-3-Methylmalate => 2-Oxobutanoate. 2-Oxobutanoate + CO2 + NADH + H+ <=> D-erythro-3-Methylmalate + NAD+ (R00994, EC 1.1.1.85). Catalysed by 3-isopropylmalate dehydrogenase: leuB.

Further reactions:
  Links 2-Oxoglutarate + L-Phenylalanine and L-Glutamate + Phenylpyruvate. L-Phenylalanine + 2-Oxoglutarate <=> Phenylpyruvate + L-Glutamate (R00694, EC 2.6.1.1). Catalysed by aspartate aminotransferase: aspC (MoryE10_08910).
  Links 2-Oxoglutarate + L-Tyrosine and L-Glutamate + 3-(4-Hydroxyphenyl)pyruvate. L-Tyrosine + 2-Oxoglutarate <=> 3-(4-Hydroxyphenyl)pyruvate + L-Glutamate (R00734, EC 2.6.1.1). Catalysed by aspartate aminotransferase: aspC.
  2-Oxoglutarate => Succinyl-CoA. 2-Oxoglutarate + CoA + NAD+ <=> Succinyl-CoA + CO2 + NADH + H+ (R08549, EC 1.2.1.105). Catalysed by 2-oxoglutarate dehydrogenase E1 component: sucA (MoryE10_05610); dihydrolipoyl dehydrogenase: lpdA.
  2-Oxoadipate => Glutaryl-CoA. 2-Oxoadipate + CoA + NAD+ <=> Glutaryl-CoA + CO2 + NADH + H+ (R01933, EC 1.2.1.-). Catalysed by dihydrolipoyl dehydrogenase: lpdA.
  2-Oxoadipate <=> L-2-Aminoadipate. L-2-Aminoadipate + 2-Oxoglutarate <=> 2-Oxoadipate + L-Glutamate (R01939, EC 2.6.1.39). Catalysed by 2-aminoadipate transaminase: MoryE10_11530.
  (S)-2-Acetolactate => (R)-Acetoin. (S)-2-Acetolactate <=> (R)-Acetoin + CO2 (R02948, EC 4.1.1.5). Catalysed by acetolactate decarboxylase: alsD (MoryE10_08290).
  3-Methyl-2-oxobutanoic acid => 2-Methylpropanoyl-CoA. 3-Methyl-2-oxobutanoic acid + CoA + NAD+ <=> 2-Methylpropanoyl-CoA + CO2 + NADH + H+ (R01210, EC 1.2.1.25). Catalysed by dihydrolipoyl dehydrogenase: lpdA.
  2-Oxobutanoate <=> (S)-2-Aminobutanoate. (S)-2-Aminobutanoate + 2-Oxoglutarate <=> 2-Oxobutanoate + L-Glutamate (R10991, EC 2.6.1.42). Catalysed by branched-chain amino acid aminotransferase: ilvE.
  (S)-3-Methyl-2-oxopentanoic acid => (S)-2-Methylbutanoyl-CoA. (S)-3-Methyl-2-oxopentanoic acid + CoA + NAD+ <=> (S)-2-Methylbutanoyl-CoA + CO2 + NADH + H+ (R03171, EC 1.2.1.25). Catalysed by dihydrolipoyl dehydrogenase: lpdA.
  Oxaloacetate <=> L-Aspartate. L-Aspartate + 2-Oxoglutarate <=> Oxaloacetate + L-Glutamate (R00355, EC 2.6.1.1). Catalysed by aspartate aminotransferase: aspC.
  alpha-Isopropylmalate => (2R,3S)-3-Isopropylmalate. (2R,3S)-3-Isopropylmalate <=> alpha-Isopropylmalate (R10170, EC 4.2.1.33). Catalysed by 3-isopropylmalate/(R)-2-methylmalate dehydratase large subunit: leuC; 3-isopropylmalate/(R)-2-methylmalate dehydratase small subunit: leuD.
  (2R,3S)-3-Isopropylmalate => 4-Methyl-2-oxopentanoate. (2R,3S)-3-Isopropylmalate + NAD+ <=> 4-Methyl-2-oxopentanoate + CO2 + NADH + H+ (R10052, EC 1.1.1.85). Catalysed by 3-isopropylmalate dehydrogenase: leuB.
  4-Methyl-2-oxopentanoate <=> L-Leucine. L-Leucine + 2-Oxoglutarate <=> 4-Methyl-2-oxopentanoate + L-Glutamate (R01090, EC 2.6.1.42). Catalysed by branched-chain amino acid aminotransferase: ilvE.
  4-Methyl-2-oxopentanoate => 3-Methylbutanoyl-CoA. 4-Methyl-2-oxopentanoate + CoA + NAD+ <=> 3-Methylbutanoyl-CoA + CO2 + NADH + H+ (R01651, EC 1.2.1.25). Catalysed by dihydrolipoyl dehydrogenase: lpdA.
  L-Alanine <=> Pyruvate. L-Alanine + Glyoxylate <=> Pyruvate + Glycine (R00369, EC 2.6.1.44, 2.6.1.-). Catalysed by alanine-glyoxylate transaminase / serine-glyoxylate transaminase / serine-pyruvate transaminase: MoryE10_14710; 2-aminoadipate transaminase: MoryE10_11530.
  2-(2'-Methylthio)ethylmalic acid <=> 3-(2'-Methylthio)ethylmalic acid (R08620, EC 4.2.1.170). Catalysed by 3-isopropylmalate/(R)-2-methylmalate dehydratase large subunit: leuC.
  Links 2-Oxo-5-methylthiopentanoic acid and Homomethionine. 2-Oxo-5-methylthiopentanoic acid + L-Amino acid <=> Homomethionine + 2-Oxo acid (R08622, EC 2.6.1.-). Catalysed by branched-chain amino acid aminotransferase: ilvE.
  2-(3'-Methylthio)propylmalic acid <=> 3-(3'-Methylthio)propylmalic acid (R08624, EC 4.2.1.170). Catalysed by 3-isopropylmalate/(R)-2-methylmalate dehydratase large subunit: leuC.
  Links 2-Oxo-6-methylthiohexanoic acid and Dihomomethionine. 2-Oxo-6-methylthiohexanoic acid + L-Amino acid <=> Dihomomethionine + 2-Oxo acid (R08626, EC 2.6.1.-). Catalysed by branched-chain amino acid aminotransferase: ilvE.
  2-(4'-Methylthio)butylmalic acid <=> 3-(4'-Methylthio)butylmalic acid (R08628, EC 4.2.1.170). Catalysed by 3-isopropylmalate/(R)-2-methylmalate dehydratase large subunit: leuC.
  2-(5'-Methylthio)pentylmalic acid <=> 3-(5'-Methylthio)pentylmalic acid (R08634, EC 4.2.1.170). Catalysed by 3-isopropylmalate/(R)-2-methylmalate dehydratase large subunit: leuC.
  2-(6'-Methylthio)hexylmalic acid <=> 3-(6'-Methylthio)hexylmalic acid (R08641, EC 4.2.1.170). Catalysed by 3-isopropylmalate/(R)-2-methylmalate dehydratase large subunit: leuC.
  2-(7'-Methylthio)heptylmalic acid <=> 3-(7'-Methylthio)heptylmalic acid (R08645, EC 4.2.1.170). Catalysed by 3-isopropylmalate/(R)-2-methylmalate dehydratase large subunit: leuC.

Modules complete in this genome:
  Valine/isoleucine biosynthesis, pyruvate => valine / 2-oxobutanoate => isoleucine (M00019)
  Ornithine biosynthesis, glutamate => ornithine (M00028)
  Citrate cycle, first carbon oxidation, oxaloacetate => 2-oxoglutarate (M00010)
  Leucine biosynthesis, 2-oxoisovalerate => 2-oxoisocaproate (M00432)
  Pyruvate oxidation, pyruvate => acetyl-CoA (M00307)
